Pentose phosphate pathway in Homo sapiens
Subsystem of HT29_Zielinski_2017_core (PhysiCelldFBA/dfba_sbml_models), a genome-scale metabolic model of Homo sapiens. It holds 8 reactions and 9 genes.
The model file names no subsystems; reactions are grouped by the subsystem or pathway that their identifiers have in BiGG, VMH, KEGG or MetaCyc, so a group may be only a fragment of its pathway.

1. glucose 6-phosphate dehydrogenase, EC 1.1.1.363, 1.1.1.49
   D-Glucose 6-phosphate + NADP+ -> 6-phospho-D-glucono-1,5-lactone + H+ + NADPH  (cytosol)
   Genes: G6PD

2. 6-phosphogluconolactonase, EC 3.1.1.31
   6-phospho-D-glucono-1,5-lactone + H2O -> 6-Phospho-D-gluconate + H+  (cytosol)
   Genes: PGLS

3. Phosphogluconate Dehydrogenase
   3 6-Phospho-D-gluconate + 3 NADP+ -> 3 CO2 + 3 NADPH + 3 D-Ribulose 5-phosphate  (cytosol)
   Genes: PGD

4. ribulose 5-phosphate 3-epimerase, EC 5.1.3.1
   D-Ribulose 5-phosphate <-> D-Xylulose 5-phosphate  (cytosol)
   Genes: RPE or RPE

5. transketolase, EC 2.2.1.1
   alpha-D-Ribose 5-phosphate + D-Xylulose 5-phosphate <-> Glyceraldehyde 3-phosphate + Sedoheptulose 7-phosphate  (cytosol)
   Genes: TKT or TKTL1 or TKTL2

6. transaldolase, EC 2.2.1.2
   Glyceraldehyde 3-phosphate + Sedoheptulose 7-phosphate <-> D-Erythrose 4-phosphate + D-Fructose 6-phosphate  (cytosol)
   Genes: TALDO1

7. transketolase, EC 2.2.1.1
   D-Erythrose 4-phosphate + D-Xylulose 5-phosphate <-> D-Fructose 6-phosphate + Glyceraldehyde 3-phosphate  (cytosol)
   Genes: TKT or TKTL1 or TKTL2

8. ribose-5-phosphate isomerase, EC 5.3.1.6
   alpha-D-Ribose 5-phosphate <-> D-Ribulose 5-phosphate  (cytosol)
   Genes: RPIA